Amino acids and related molecules in an organism or community that the file does not name
Subsystem of SRR9220459.asm1 (Gibbons-Lab/2021_microbiome_course_data), a genome-scale metabolic model of an organism or community that the file does not name. It holds 16 reactions and 12 genes.
The model file names no subsystems; reactions are grouped by the subsystem or pathway that their identifiers have in BiGG, VMH, KEGG or MetaCyc, so a group may be only a fragment of its pathway.

reaction | equation | compartment | EC | gene rule | PMID
APATi: Tetrahydrodipicolinate acetyltransferase | Acetyl-CoA + H2O + 2,3,4,5-Tetrahydrodipicolinate <-> N Acetyl L 2 amino 6 oxopimelate + CoA | cytosol | 2.3.1.-, 2.3.1.89 | - | -
APTA1i: Acetyl L L diaminopimelate aminotransferase | N Acetyl L 2 amino 6 oxopimelate + L-Glutamate -> N6 Acetyl LL 2 6 diaminopimelate + 2-Oxoglutarate | cytosol | - | k141_178_16 | -
ADPDA: N6 acetyl LL 2 6 diaminoheptanedioate amidohydrolase | N6 Acetyl LL 2 6 diaminopimelate + H2O <-> LL-2,6-Diaminoheptanedioate + Acetate | cytosol | - | k141_303_43 | -
HSTPTr: Histidinol phosphate transaminase | L-Glutamate + 3-(Imidazol-4-yl)-2-oxopropyl phosphate <-> 2-Oxoglutarate + L-Histidinol phosphate | cytosol | 2.6.1.9 | k141_152_3 or k141_157_18 | -
DHAD3: Dihydroxy acid dehydratase  2 3 dihydroxy 3 methylpentanoate | (R)-2,3-Dihydroxy-3-methylpentanoate -> R 2 Oxo 3 methylpentanoate + H2O | cytosol | - | k141_152_11 | -
ILEDHr: Isoleucine dehydrogenase | H2O + L-Isoleucine + NAD+ <-> R 2 Oxo 3 methylpentanoate + H+ + NADH + Ammonium | cytosol | 1.4.1.20, 1.4.1.9 | - | -
IG3PS_1: Imidazole glycerol 3 phosphate synthase | L-Glutamine + 5-[(5-phospho-1-deoxyribulos-1-ylamino)methylideneamino]-1-(5-phosphoribosyl)imidazole-4-carboxamide -> 5-Amino-1-(5-Phospho-D-ribosyl)imidazole-4-carboxamide + D-erythro-1-(Imidazol-4-yl)glycerol 3-phosphate + L-Glutamate + H+ | cytosol | 2.4.2.-, 4.1.3.- | k141_152_4 or (k141_152_3 and k141_152_4) | -
IGPDH_1: Imidazoleglycerol phosphate dehydratase | D-erythro-1-(Imidazol-4-yl)glycerol 3-phosphate -> H2O + 3-(Imidazol-4-yl)-2-oxopropyl phosphate | cytosol | 4.2.1.19 | k141_293_4 | -
ORNTAC_1: Ornithine transacetylase | N2-Acetyl-L-ornithine + L-Glutamate <-> N-Acetyl-L-glutamate + L Ornithine | cytosol | 2.3.1.35 | k141_215_8 | -
OCBT_1: Ornithine carbamoyltransferase | Carbamoyl phosphate + L Ornithine <-> L-Citrulline + H+ + Phosphate | cytosol | 2.1.3.3 | k141_141_28 | -
METSR_R1: L methionine R oxide reductase  trdrd | L methionine R oxide + Reduced thioredoxin -> H2O + L-Methionine + Oxidized thioredoxin | cytosol | - | - | -
METSR_S1: L methionine S oxide reductase  trdrd | L Methionine S oxide + Reduced thioredoxin -> H2O + L-Methionine + Oxidized thioredoxin | cytosol | 1.8.4.13, 1.8.4.14 | - | -
PRAMPC_1: Phosphoribosyl AMP cyclohydrolase | H2O + 1-(5-Phosphoribosyl)-AMP -> 1-(5-Phosphoribosyl)-5-[(5-phosphoribosylamino)methylideneamino]imidazole-4-carboxamide | cytosol | 3.5.4.19 | k141_293_5 | -
SALADC2: Sulfinoalanine decarboxylase | L-Cysteate + H+ -> CO2 + Taurine | cytosol | 4.1.1.15, 4.1.1.29 | - | -
TRPAS1: Tryptophanase  L cysteine | L-Cysteine + H2O -> Hydrogen sulfide + Ammonium + Pyruvate | cytosol | 4.4.1.1, 4.4.1.28, 4.4.1.8 | k141_157_2 | -
UNK5: 2 keto 4 methylthiobutyrate transamination | 2-keto-4-methylthiobutyrate + L-Aspartate -> L-Methionine + Oxaloacetate | cytosol | - | k141_262_35 | -